Nucleotide metabolism - Chitinophaga oryzae
KEGG pathway coy01232
Organism: Chitinophaga oryzae (Prokaryotes > Bacteria > Bacteroidota > Chitinophaga)
The steps and any description are KEGG's general ones. This genome's genes are matched to them by orthology.
Class: Pathway map

Deoxyribonucleotide biosynthesis, ADP/GDP/CDP/UDP => dATP/dGTP/dCTP/dUTP (module M00053, complete in this genome):
1. ADP => dADP. dADP + Thioredoxin disulfide + H2O <=> Thioredoxin + ADP (R02017, EC 1.17.4.1). Catalysed by ribonucleoside-diphosphate reductase alpha chain: HF329_27365, HF329_32065; ribonucleoside-diphosphate reductase beta chain: HF329_32070.
2. dADP <=> dATP. ATP + dADP <=> ADP + dATP (R01137, EC 2.7.4.6). Catalysed by nucleoside-diphosphate kinase: HF329_07985.
3. New starting compound: GDP => dGDP. dGDP + Thioredoxin disulfide + H2O <=> GDP + Thioredoxin (R02019, EC 1.17.4.1). Catalysed by ribonucleoside-diphosphate reductase alpha chain: HF329_27365, HF329_32065; ribonucleoside-diphosphate reductase beta chain: HF329_32070.
4. dGDP <=> dGTP. ATP + dGDP <=> ADP + dGTP (R01857, EC 2.7.4.6). Catalysed by nucleoside-diphosphate kinase: HF329_07985.
5. New starting compound: CDP => dCDP. dCDP + Thioredoxin disulfide + H2O <=> Thioredoxin + CDP (R02024, EC 1.17.4.1). Catalysed by ribonucleoside-diphosphate reductase alpha chain: HF329_27365, HF329_32065; ribonucleoside-diphosphate reductase beta chain: HF329_32070.
6. dCDP <=> dCTP. ATP + dCDP <=> ADP + dCTP (R02326, EC 2.7.4.6). Catalysed by nucleoside-diphosphate kinase: HF329_07985.
7. New starting compound: UDP <=> dUDP. dUDP + Thioredoxin disulfide + H2O <=> Thioredoxin + UDP (R02018, EC 1.17.4.1). Catalysed by ribonucleoside-diphosphate reductase alpha chain: HF329_27365, HF329_32065; ribonucleoside-diphosphate reductase beta chain: HF329_32070.
8. dUDP <=> dUTP. ATP + dUDP <=> ADP + dUTP (R02331, EC 2.7.4.6). Catalysed by nucleoside-diphosphate kinase: HF329_07985.

Guanine ribonucleotide biosynthesis, IMP => GDP,GTP (module M00050, complete in this genome):
1. IMP => Xanthosine 5'-phosphate. IMP + NAD+ + H2O <=> Xanthosine 5'-phosphate + NADH + H+ (R01130, EC 1.1.1.205). Catalysed by IMP dehydrogenase: guaB (HF329_30130).
2. Xanthosine 5'-phosphate => GMP. ATP + Xanthosine 5'-phosphate + Ammonia <=> AMP + Diphosphate + GMP (R01230, EC 6.3.5.2). Catalysed by GMP synthase (glutamine-hydrolysing): guaA (HF329_30460). Alternatively: ATP + Xanthosine 5'-phosphate + L-Glutamine + H2O <=> AMP + Diphosphate + GMP + L-Glutamate (R01231, EC 6.3.5.2). Catalysed by GMP synthase (glutamine-hydrolysing): guaA.
3. GMP <=> GDP. ATP + GMP <=> ADP + GDP (R00332, EC 2.7.4.8). Catalysed by guanylate kinase: gmk (HF329_23980).
4. GDP <=> GTP. ATP + GDP <=> ADP + GTP (R00330, EC 2.7.4.6). Catalysed by nucleoside-diphosphate kinase: HF329_07985.

Pyrimidine ribonucleotide biosynthesis, UMP => UDP/UTP,CDP/CTP (module M00052, complete in this genome):
1. UMP <=> UDP. ATP + UMP <=> ADP + UDP (R00158, EC 2.7.4.22). Catalysed by uridylate kinase: HF329_24585.
2. UDP <=> UTP. ATP + UDP <=> ADP + UTP (R00156, EC 2.7.4.6). Catalysed by nucleoside-diphosphate kinase: HF329_07985.
3. UTP => CTP. ATP + UTP + Ammonia <=> ADP + Orthophosphate + CTP (R00571, EC 6.3.4.2). Catalysed by CTP synthase: HF329_31325. Alternatively: ATP + UTP + L-Glutamine + H2O <=> ADP + Orthophosphate + CTP + L-Glutamate (R00573, EC 6.3.4.2). Catalysed by CTP synthase: HF329_31325.
4. CTP <=> CDP. ATP + CDP <=> ADP + CTP (R00570, EC 2.7.4.6). Catalysed by nucleoside-diphosphate kinase: HF329_07985.

Adenine ribonucleotide degradation, AMP => Urate (module M00958, complete in this genome):
1. AMP => IMP. Reaction R00181. No gene is listed for this step.
2. IMP => Inosine. IMP + H2O <=> Inosine + Orthophosphate (R01126, EC 3.1.3.5). Catalysed by 5'-nucleotidase: HF329_11205; 5'-nucleotidase: HF329_03795; 5'/3'-nucleotidase: surE (HF329_29580).
3. From the substrate of step 1: AMP => Adenosine. AMP + H2O <=> Adenosine + Orthophosphate (R00183, EC 3.1.3.5). Catalysed by 5'-nucleotidase: HF329_11205; 5'-nucleotidase: HF329_03795; 5'/3'-nucleotidase: surE.
4. Adenosine => Inosine. Adenosine + H2O <=> Inosine + Ammonia (R01560, EC 3.5.4.4). Catalysed by adenosine deaminase: HF329_09175.
5. Inosine <=> Hypoxanthine. Inosine + Orthophosphate <=> Hypoxanthine + alpha-D-Ribose 1-phosphate (R01863, EC 2.4.2.1). Catalysed by purine-nucleoside phosphorylase: HF329_31385.
6. Hypoxanthine => Xanthine. Hypoxanthine + NAD+ + H2O <=> Xanthine + NADH + H+ (R01768, EC 1.17.1.4). Catalysed by xanthine dehydrogenase YagR molybdenum-binding subunit: HF329_18580; xanthine dehydrogenase YagS FAD-binding subunit: HF329_18575; xanthine dehydrogenase YagT iron-sulfur-binding subunit: HF329_18570.
7. Xanthine => Urate. Xanthine + NAD+ + H2O <=> Urate + NADH + H+ (R02103, EC 1.17.1.4). Catalysed by xanthine dehydrogenase YagR molybdenum-binding subunit: HF329_18580; xanthine dehydrogenase YagS FAD-binding subunit: HF329_18575; xanthine dehydrogenase YagT iron-sulfur-binding subunit: HF329_18570.

Adenine ribonucleotide biosynthesis, IMP => ADP,ATP (module M00049, complete in this genome):
1. IMP => N6-(1,2-Dicarboxyethyl)-AMP. GTP + IMP + L-Aspartate <=> GDP + Orthophosphate + N6-(1,2-Dicarboxyethyl)-AMP (R01135, EC 6.3.4.4). Catalysed by adenylosuccinate synthase: HF329_29620.
2. N6-(1,2-Dicarboxyethyl)-AMP => AMP. N6-(1,2-Dicarboxyethyl)-AMP <=> Fumarate + AMP (R01083, EC 4.3.2.2). Catalysed by adenylosuccinate lyase: purB (HF329_08755).
3. AMP <=> ADP. ATP + AMP <=> 2 ADP (R00127, EC 2.7.4.3). Catalysed by adenylate kinase: HF329_24880.
4. ADP <=> ATP. ATP + NDP <=> ADP + Nucleoside triphosphate (R00331, EC 2.7.4.6). Catalysed by nucleoside-diphosphate kinase: HF329_07985.

Guanine ribonucleotide degradation, GMP => Urate (module M00959, complete in this genome):
1. GMP => Guanosine. GMP + H2O <=> Guanosine + Orthophosphate (R01227, EC 3.1.3.5). Catalysed by 5'-nucleotidase: HF329_11205; 5'-nucleotidase: HF329_03795; 5'/3'-nucleotidase: surE.
2. Guanosine <=> Guanine. Guanosine + Orthophosphate <=> Guanine + alpha-D-Ribose 1-phosphate (R02147, EC 2.4.2.1). Catalysed by purine-nucleoside phosphorylase: HF329_31385.
3. Guanine => Xanthine. Guanine + H2O <=> Xanthine + Ammonia (R01676, EC 3.5.4.3). Catalysed by guanine deaminase: HF329_02450.
4. Xanthine => Urate. Reaction R02103 (HF329_18580, HF329_18575, HF329_18570), as in step 7 of module M00958.

Pyrimidine deoxyribonucleotide biosynthesis, UDP => dTTP (module M00938, partly present):
1. UDP <=> dUDP. Reaction R02018 (HF329_27365, HF329_32065, HF329_32070), as in step 7 of module M00053.
2. dUDP <=> dUTP. Reaction R02331 (HF329_07985), as in step 8 of module M00053.
3. dUTP => dUMP. dUTP + H2O <=> dUMP + Diphosphate (R02100, EC 3.6.1.23). Catalysed by dUTP diphosphatase: dut (HF329_23030).
4. dUMP => dTMP. dUMP + 5,10-Methylenetetrahydrofolate <=> Dihydrofolate + dTMP (R02101, EC 2.1.1.45). Catalysed by thymidylate synthase: HF329_32635.
5. dTMP => dTDP. Reaction R02094. No gene is listed for this step.
6. dTDP <=> dTTP. ATP + dTDP <=> ADP + dTTP (R02093, EC 2.7.4.6). Catalysed by nucleoside-diphosphate kinase: HF329_07985.

Further reactions:
  AMP => Adenine. AMP + H2O <=> Adenine + D-Ribose 5-phosphate (R00182, EC 3.2.2.4). Catalysed by AMP nucleosidase: HF329_21490.
  Adenine => Hypoxanthine. Adenine + H2O <=> Hypoxanthine + Ammonia (R01244, EC 3.5.4.2). Catalysed by adenine deaminase: ade (HF329_22960).
  Hypoxanthine => IMP. IMP + Diphosphate <=> Hypoxanthine + 5-Phospho-alpha-D-ribose 1-diphosphate (R01132, EC 2.4.2.8). Catalysed by hypoxanthine phosphoribosyltransferase: hpt (HF329_30285).
  dGMP => Deoxyguanosine. dGMP + H2O <=> Deoxyguanosine + Orthophosphate (R01968, EC 3.1.3.5). Catalysed by 5'-nucleotidase: HF329_11205; 5'-nucleotidase: HF329_03795; 5'/3'-nucleotidase: surE.
  Deoxyguanosine <=> Guanine. Deoxyguanosine + Orthophosphate <=> Guanine + 2-Deoxy-D-ribose 1-phosphate (R01969, EC 2.4.2.1). Catalysed by purine-nucleoside phosphorylase: HF329_31385.
  Guanine => GMP. GMP + Diphosphate <=> Guanine + 5-Phospho-alpha-D-ribose 1-diphosphate (R01229, EC 2.4.2.8). Catalysed by hypoxanthine phosphoribosyltransferase: hpt.
  dGMP <=> dGDP. ATP + dGMP <=> ADP + dGDP (R02090, EC 2.7.4.8). Catalysed by guanylate kinase: gmk.
  Uracil => UMP. UMP + Diphosphate <=> Uracil + 5-Phospho-alpha-D-ribose 1-diphosphate (R00966, EC 2.4.2.9). Catalysed by uracil phosphoribosyltransferase: upp (HF329_22975); pyrimidine operon attenuation protein / uracil phosphoribosyltransferase: HF329_01115, pyrR (HF329_07860).
  UMP => Uridine. UMP + H2O <=> Uridine + Orthophosphate (R00963, EC 3.1.3.5). Catalysed by 5'-nucleotidase: HF329_11205; 5'-nucleotidase: HF329_03795; 5'/3'-nucleotidase: surE.
  Uridine <=> Uracil. Uridine + Orthophosphate <=> Uracil + alpha-D-Ribose 1-phosphate (R01876, EC 2.4.2.3). Catalysed by uridine phosphorylase: HF329_13705.
  CMP => Cytidine. CMP + H2O <=> Cytidine + Orthophosphate (R00511, EC 3.1.3.5). Catalysed by 5'-nucleotidase: HF329_11205; 5'-nucleotidase: HF329_03795; 5'/3'-nucleotidase: surE.
  CMP <=> CDP. ATP + CMP <=> ADP + CDP (R00512, EC 2.7.4.25). Catalysed by CMP/dCMP kinase: HF329_31245.
  Cytidine => Uridine. Cytidine + H2O <=> Uridine + Ammonia (R01878, EC 3.5.4.5). Catalysed by cytidine deaminase: HF329_32690.
  dUMP => Deoxyuridine. dUMP + H2O <=> Deoxyuridine + Orthophosphate (R02102, EC 3.1.3.5). Catalysed by 5'-nucleotidase: HF329_11205; 5'-nucleotidase: HF329_03795; 5'/3'-nucleotidase: surE.
  Deoxyuridine => dUMP. ATP + Deoxyuridine <=> ADP + dUMP (R02099, EC 2.7.1.21). Catalysed by thymidine kinase: HF329_21530.
  dCMP => Deoxycytidine. dCMP + H2O <=> Deoxycytidine + Orthophosphate (R01664, EC 3.1.3.5). Catalysed by 5'-nucleotidase: HF329_11205; 5'-nucleotidase: HF329_03795; 5'/3'-nucleotidase: surE.
  Deoxycytidine => dCMP. ATP + Deoxycytidine <=> ADP + dCMP (R01666, EC 2.7.1.74). Catalysed by deoxyadenosine/deoxycytidine kinase: HF329_20445.
  dCMP <=> dCDP. ATP + dCMP <=> ADP + dCDP (R01665, EC 2.7.4.25). Catalysed by CMP/dCMP kinase: HF329_31245.
  Deoxycytidine => Deoxyuridine. Deoxycytidine + H2O <=> Deoxyuridine + Ammonia (R02485, EC 3.5.4.5). Catalysed by cytidine deaminase: HF329_32690.
  dCTP => dUTP. dCTP + H2O <=> dUTP + Ammonia (R02325, EC 3.5.4.13). Catalysed by dCTP deaminase: HF329_16335.
  dTMP => Thymidine. dTMP + H2O <=> Thymidine + Orthophosphate (R01569, EC 3.1.3.5). Catalysed by 5'-nucleotidase: HF329_11205; 5'-nucleotidase: HF329_03795; 5'/3'-nucleotidase: surE.
  Thymidine => dTMP. ATP + Thymidine <=> ADP + dTMP (R01567, EC 2.7.1.21). Catalysed by thymidine kinase: HF329_21530.
  dTTP => dTMP. dTTP + H2O <=> dTMP + Diphosphate (R11323, EC 3.6.1.-). Catalysed by nucleoside triphosphate pyrophosphatase: maf (HF329_31830).
  Adenosine <=> Adenine. Adenosine + Orthophosphate <=> Adenine + alpha-D-Ribose 1-phosphate (R01561, EC 2.4.2.1). Catalysed by purine-nucleoside phosphorylase: HF329_31385.
  Xanthine => Xanthosine 5'-phosphate. Xanthosine 5'-phosphate + Diphosphate <=> Xanthine + 5-Phospho-alpha-D-ribose 1-diphosphate (R02142, EC 2.4.2.8). Catalysed by hypoxanthine phosphoribosyltransferase: hpt.
  Xanthosine 5'-phosphate => Xanthosine. Xanthosine 5'-phosphate + H2O <=> Xanthosine + Orthophosphate (R02719, EC 3.1.3.5). Catalysed by 5'-nucleotidase: HF329_11205; 5'-nucleotidase: HF329_03795; 5'/3'-nucleotidase: surE.
  Xanthosine <=> Xanthine. Xanthosine + Orthophosphate <=> Xanthine + alpha-D-Ribose 1-phosphate (R02297, EC 2.4.2.1). Catalysed by purine-nucleoside phosphorylase: HF329_31385.
  UTP => UMP. UTP + H2O <=> UMP + Diphosphate (R00662, EC 3.6.1.-). Catalysed by nucleoside triphosphate pyrophosphatase: maf.
  CTP => CMP. CTP + H2O <=> CMP + Diphosphate (R00515, EC 3.6.1.-). Catalysed by nucleoside triphosphate pyrophosphatase: maf.
  XTP => Xanthosine 5'-phosphate. XTP + H2O <=> Xanthosine 5'-phosphate + Diphosphate (R02720, EC 3.6.1.66). Catalysed by XTP/dITP diphosphohydrolase: rdgB (HF329_20955).
  dIDP <=> dITP. ATP + dIDP <=> ADP + dITP (R03530, EC 2.7.4.6). Catalysed by nucleoside-diphosphate kinase: HF329_07985.
  dITP => 2'-Deoxyinosine 5'-phosphate. dITP + H2O <=> 2'-Deoxyinosine 5'-phosphate + Diphosphate (R03531, EC 3.6.1.66). Catalysed by XTP/dITP diphosphohydrolase: rdgB.
  2'-Deoxyinosine 5'-phosphate => Deoxyinosine. 2'-Deoxyinosine 5'-phosphate + H2O <=> Deoxyinosine + Orthophosphate (R12958, EC 3.1.3.5). Catalysed by 5'-nucleotidase: HF329_11205; 5'-nucleotidase: HF329_03795; 5'/3'-nucleotidase: surE.
  Deoxyinosine <=> Hypoxanthine. Deoxyinosine + Orthophosphate <=> Hypoxanthine + 2-Deoxy-D-ribose 1-phosphate (R02748, EC 2.4.2.1). Catalysed by purine-nucleoside phosphorylase: HF329_31385.
  IDP <=> ITP. ATP + IDP <=> ADP + ITP (R00722, EC 2.7.4.6). Catalysed by nucleoside-diphosphate kinase: HF329_07985.
  dAMP <=> dADP. ATP + dAMP <=> ADP + dADP (R01547, EC 2.7.4.3). Catalysed by adenylate kinase: HF329_24880.
  dAMP => Deoxyadenosine. dAMP + H2O <=> Deoxyadenosine + Orthophosphate (R02088, EC 3.1.3.5). Catalysed by 5'-nucleotidase: HF329_11205; 5'-nucleotidase: HF329_03795; 5'/3'-nucleotidase: surE.
  Deoxyadenosine => dAMP. ATP + Deoxyadenosine <=> ADP + dAMP (R02089, EC 2.7.1.76). Catalysed by deoxyadenosine/deoxycytidine kinase: HF329_20445.
  Deoxyadenosine => Deoxyinosine. Deoxyadenosine + H2O <=> Deoxyinosine + Ammonia (R02556, EC 3.5.4.4). Catalysed by adenosine deaminase: HF329_09175.
  Deoxyadenosine <=> Adenine. Deoxyadenosine + Orthophosphate <=> Adenine + 2-Deoxy-D-ribose 1-phosphate (R02557, EC 2.4.2.1). Catalysed by purine-nucleoside phosphorylase: HF329_31385.

Modules complete in this genome:
  Adenine ribonucleotide biosynthesis, IMP => ADP,ATP (M00049)
  Guanine ribonucleotide biosynthesis, IMP => GDP,GTP (M00050)
  Pyrimidine ribonucleotide biosynthesis, UMP => UDP/UTP,CDP/CTP (M00052)
  Deoxyribonucleotide biosynthesis, ADP/GDP/CDP/UDP => dATP/dGTP/dCTP/dUTP (M00053)
  Guanine ribonucleotide degradation, GMP => Urate (M00959)
  Adenine ribonucleotide degradation, AMP => Urate (M00958)
